One subsystem of Lactobacillus acetotolerans strain UBA5490 (Tjmoutinho/Lactobacillus), a genome-scale metabolic model of Lactobacillus acetotolerans: 5 reactions and 4 genes.
The model file names no subsystems; reactions are grouped by the subsystem or pathway that their identifiers have in BiGG, VMH, KEGG or MetaCyc, so a group may be only a fragment of its pathway.

reaction | equation | compartment | EC | gene rule | PMID
Malonyl-CoA:pyruvate carboxytransferase | Pyruvate + Malonyl-CoA <=> Acetyl-CoA + Oxaloacetate | cytosol | 2.1.3.1 | 1600_._24_._peg_._403 | -
(S)-2-Methyl-3-oxopropanoyl-CoA:pyruvate carboxyltransferase | Pyruvate + D-methylmalonyl-CoA <=> Oxaloacetate + Propionyl-CoA | cytosol | 2.1.3.1 | 1600_._24_._peg_._403 | -
propanoyl-CoA:phosphate propanoyltransferase | Phosphate + Propionyl-CoA <=> CoA + Propionyl phosphate | cytosol | 2.3.1.-, 2.3.1.222, 2.3.1.8 | 1600_._24_._peg_._1339 | -
2-Hydroxybutyrate:NAD+ oxidoreductase | NAD + 2-Hydroxybutyrate <=> NADH + H+ + 2-Oxobutyrate | cytosol | 1.1.1.27 | 1600_._24_._peg_._1193 or 1600_._24_._peg_._471 | -
propanoyl-CoA:formate C-propanoyltransferase | CoA + 2-Oxobutyrate => Formate + Propionyl-CoA | cytosol | 2.3.1.-, 2.3.1.54 | - | -

Subsystem: Propanoate metabolism